One subsystem of 525371.3 (emmamglass/ProbioticsAndWomensHealth), a genome-scale metabolic model of Pseudoroseomonas cervicalis ATCC 49957: 21 reactions and 11 genes.
The model file names no subsystems; reactions are grouped by the subsystem or pathway that their identifiers have in BiGG, VMH, KEGG or MetaCyc, so a group may be only a fragment of its pathway.
The model names genes by KEGG entries, such as dex:HWD60_13890. These are probably homologs, not this organism's own genes.

- (S)-3-Hydroxyacyl-CoA ⇌ trans-2-Enoyl-CoA + H2O in the cytosol. (3S)-3-Hydroxyacyl-CoA hydro-lyase (EC 4.2.1.-, 4.2.1.134, 4.2.1.17), encoded by dex:HWD60_13890.
- Palmitoyl-CoA + H2O → Palmitate + CoA + H+ in the cytosol. Palmitoyl-Coa Deacylase (EC 3.1.2.2, 3.1.2.22), encoded by slw:BRW62_04675.
- (R)-3-Hydroxyacyl-CoA + NADP ⇌ 3-Oxoacyl-CoA + NADPH + H+ in the cytosol. (3R)-3-Hydroxyacyl-CoA:NADP+ oxidoreductase (EC 1.1.1.330, 1.1.1.36), encoded by rgi:RGI145_18575.
- 3-Oxododecanoyl-CoA + CoA ⇌ Acetyl-CoA + Decanoyl-CoA in the cytosol. 3-ketoacyl-CoA thiolase (EC 2.3.1.16), encoded by pla:Plav_2698.
- Acetyl-CoA + Butyryl-CoA ⇌ 3-Oxohexanoyl-CoA + CoA in the cytosol. Acetyl-Coa C-Acyltransferase, Putative / 3-Ketoacyl-Coa Thiolase, Putative (EC 2.3.1.16, 2.3.1.9), encoded by meti:DK427_02330 or pla:Plav_2698 or adk:Alide2_1838 or ros:CTJ15_18040.
- NADH + H+ + 3-Oxohexanoyl-CoA ⇌ NAD + (S)-Hydroxyhexanoyl-CoA in the cytosol. 3-Hydroxyacyl-Coa Dehydrogenase (C6:0) (EC 1.1.1.211, 1.1.1.35), encoded by cbw:RR42_s3042 or meti:DK427_02335.
- (S)-Hydroxyhexanoyl-CoA ⇌ (2E)-Hexenoyl-CoA + H2O in the cytosol. Enoyl-Coa Hydratase (C6:0) (EC 4.2.1.-, 4.2.1.17, 4.2.1.74), encoded by dex:HWD60_13890 or amv:ACMV_14970 or rmuc:FOB66_06635.
- 3-Oxopalmitoyl-CoA + CoA ⇌ Acetyl-CoA + Myristoyl-CoA in the cytosol. 3-ketoacyl-CoA thiolase (EC 2.3.1.155, 2.3.1.16), encoded by pla:Plav_2698.
- Acetyl-CoA + Hexanoyl-CoA ⇌ 3-Oxooctanoyl-CoA + CoA in the cytosol. Acetyl-Coa C-Acyltransferase, Putative / 3-Ketoacyl-Coa Thiolase, Putative (EC 2.3.1.16), encoded by pla:Plav_2698.
- NADH + H+ + 3-Oxooctanoyl-CoA ⇌ NAD + (S)-Hydroxyoctanoyl-CoA in the cytosol. 3-Hydroxyacyl-Coa Dehydrogenase (C8:0) (EC 1.1.1.211, 1.1.1.35), encoded by cbw:RR42_s3042 or meti:DK427_02335.
- (S)-Hydroxyoctanoyl-CoA ⇌ (2E)-Octenoyl-CoA + H2O in the cytosol. Enoyl-Coa Hydratase (C8:0) (EC 4.2.1.17, 4.2.1.74), encoded by dex:HWD60_13890 or amv:ACMV_14970 or rmuc:FOB66_06635.
- 3-Oxotetradecanoyl-CoA + CoA ⇌ Acetyl-CoA + Lauroyl-CoA in the cytosol. 3-ketoacyl-CoA thiolase (EC 2.3.1.16), encoded by pla:Plav_2698.
- 3-Oxodecanoyl-CoA + CoA ⇌ Acetyl-CoA + Octanoyl-CoA in the cytosol. 3-ketoacyl-CoA thiolase (EC 2.3.1.16), encoded by pla:Plav_2698.
- NADH + H+ + 3-Oxopalmitoyl-CoA ⇌ NAD + (S)-3-Hydroxyhexadecanoyl-CoA in the cytosol. 3-Hydroxyacyl-Coa Dehydrogenase (C16:0) (EC 1.1.1.211, 1.1.1.35), encoded by cbw:RR42_s3042 or meti:DK427_02335.
- (S)-3-Hydroxyhexadecanoyl-CoA ⇌ (2E)-Hexadecenoyl-CoA + H2O in the cytosol. Enoyl-Coa Hydratase (C16:0) (EC 4.2.1.17, 4.2.1.74), encoded by dex:HWD60_13890 or amv:ACMV_14970 or rmuc:FOB66_06635.
- NADH + H+ + 3-Oxodecanoyl-CoA ⇌ NAD + (S)-Hydroxydecanoyl-CoA in the cytosol. 3-Hydroxyacyl-Coa Dehydrogenase (C10:0) (EC 1.1.1.211, 1.1.1.35), encoded by cbw:RR42_s3042 or meti:DK427_02335.
- (S)-Hydroxydecanoyl-CoA ⇌ (2E)-Decenoyl-CoA + H2O in the cytosol. Enoyl-Coa Hydratase (C10:0) (EC 4.2.1.17, 4.2.1.74), encoded by dex:HWD60_13890 or amv:ACMV_14970 or rmuc:FOB66_06635.
- NADH + H+ + 3-Oxododecanoyl-CoA ⇌ NAD + (S)-3-Hydroxydodecanoyl-CoA in the cytosol. 3-Hydroxyacyl-Coa Dehydrogenase (C12:0) (EC 1.1.1.211, 1.1.1.35), encoded by cbw:RR42_s3042 or meti:DK427_02335.
- (S)-3-Hydroxydodecanoyl-CoA ⇌ (2E)-Dodecenoyl-CoA + H2O in the cytosol. Enoyl-Coa Hydratase (C12:0) (EC 4.2.1.17, 4.2.1.74), encoded by dex:HWD60_13890 or amv:ACMV_14970 or rmuc:FOB66_06635.
- NADH + H+ + 3-Oxotetradecanoyl-CoA ⇌ NAD + (S)-3-Hydroxytetradecanoyl-CoA in the cytosol. 3-Hydroxyacyl-Coa Dehydrogenase (C14:0) (EC 1.1.1.211, 1.1.1.35), encoded by cbw:RR42_s3042 or meti:DK427_02335.
- (S)-3-Hydroxytetradecanoyl-CoA ⇌ (2E)-Tetradecenoyl-CoA + H2O in the cytosol. Enoyl-Coa Hydratase (C14:0) (EC 4.2.1.17, 4.2.1.74), encoded by dex:HWD60_13890 or amv:ACMV_14970 or rmuc:FOB66_06635.

Genes: dex:HWD60_13890, amv:ACMV_14970, rmuc:FOB66_06635, slw:BRW62_04675, rgi:RGI145_18575, meti:DK427_02330, pla:Plav_2698, adk:Alide2_1838, ros:CTJ15_18040, cbw:RR42_s3042, meti:DK427_02335

Subsystem: Fatty acid elongation